Porphyrin and chlorophyll metabolism in Lactiplantibacillus plantarum WCFS1
Subsystem of LPL_RA2 (Devlin-Moyer/macaw), a genome-scale metabolic model of Lactiplantibacillus plantarum WCFS1. It holds 5 reactions and 4 genes.

1. Bilirubin:oxygen oxidoreductase, EC 1.3.3.5
   Oxygen + 2 Bilirubin <-> 2 H2O + 2 Biliverdin  (system)
   Genes: lp_0355

2. L-glutamate:tRNA(Glu) ligase (AMP-forming), EC 6.1.1.17, 6.1.1.24
   ATP + L-Glutamate + tRNA(Glu) <-> Diphosphate + AMP + L-Glutamyl-tRNA(Glu)  (system)
   Genes: lp_0609

3. Fe-coproporphyrin-III ferro-lyase (coproporphyrin-III-forming), EC 4.99.1.9
   2 H+ + Fe-coproporphyrin III <-> Coproporphyrin III + Fe2+  (system)
   Genes: lp_1296

4. protoheme ferro-lyase (protoporphyrin-forming), EC 4.99.1.1
   Protoporphyrin + Fe2+ <-> Heme + 2 H+  (system)
   Genes: lp_1296

5. protoheme,hydrogen-donor:oxygen oxidoreductase (delta-methene-oxidizing, hydroxylating), EC 1.14.99.48
   4 Oxygen + 5 Reduced acceptor + Heme -> 4 H2O + 5 Acceptor + Formaldehyde + Fe2+ + 5-Oxo-delta-bilirubin  (system)
   Genes: lp_3104

Genes: lp_1296, lp_0355, lp_0609, lp_3104